A KEGG organism pathway
Organism: Pseudomonas brassicacearum DF41 (Prokaryotes > Bacteria > other Gammaproteobacteria > Pseudomonas)
The steps and any description are KEGG's general ones. This genome's genes are matched to them by orthology.

## Reaction sequence 1
(1) Sulfate <=> Adenylyl sulfate. ATP + Sulfate <=> Diphosphate + Adenylyl sulfate (R00529, EC 2.7.7.4). Catalysed by bifunctional enzyme CysN/CysC: CD58_04710; sulfate adenylyltransferase subunit 2: CD58_04705.
(2) Adenylyl sulfate => 3'-Phosphoadenylyl sulfate. ATP + Adenylyl sulfate <=> ADP + 3'-Phosphoadenylyl sulfate (R00509, EC 2.7.1.25). Catalysed by adenylylsulfate kinase: CD58_02600; bifunctional enzyme CysN/CysC: CD58_04710.
(3) 3'-Phosphoadenylyl sulfate => Sulfite. Thioredoxin + 3'-Phosphoadenylyl sulfate <=> Thioredoxin disulfide + Sulfite + Adenosine 3',5'-bisphosphate (R02021, EC 1.8.4.8). Catalysed by phosphoadenosine phosphosulfate reductase: CD58_20935.
(4) Sulfite <=> Hydrogen sulfide. Hydrogen sulfide + 3 NADP+ + 3 H2O <=> Sulfite + 3 NADPH + 3 H+ (R00858, EC 1.8.1.2). Catalysed by sulfite reductase (NADPH) flavoprotein alpha-component: CD58_04325; sulfite reductase (NADPH) hemoprotein beta-component: CD58_19650.

## Reaction sequence 2
(1) L-Serine => O-Acetyl-L-serine. L-Serine + Acetyl-CoA <=> O-Acetyl-L-serine + CoA (R00586, EC 2.3.1.30). Catalysed by serine O-acetyltransferase: CD58_05405.
(2) O-Acetyl-L-serine + Hydrogen sulfide => L-Cysteine. O-Acetyl-L-serine + Hydrogen sulfide <=> L-Cysteine + Acetate (R00897, EC 2.5.1.47). Catalysed by cysteine synthase: CD58_06640, CD58_07775.

## Reaction sequence 3 (genes listed for only part of it)
(1) S,S-Dimethyl-beta-propiothetin => 3-(Methylthio)propanoate. Reaction R10333. No gene is listed for this step.
(2) 3-(Methylthio)propanoate => 3-(Methylthio)propanoyl-CoA. ATP + 3-(Methylthio)propanoate + CoA <=> AMP + Diphosphate + 3-(Methylthio)propanoyl-CoA (R10820, EC 6.2.1.44). Catalysed by 3-(methylthio)propionyl---CoA ligase: CD58_04000, CD58_10780.
(3) 3-(Methylthio)propanoyl-CoA => 3-(Methylthio)acryloyl-CoA. 3-(Methylthio)propanoyl-CoA + Acceptor <=> 3-(Methylthio)acryloyl-CoA + Reduced acceptor (R11130, EC 1.3.99.41). Catalysed by 3-(methylsulfanyl)propanoyl-CoA dehydrogenase: CD58_27145, CD58_27150, CD58_27160.
(4) 3-(Methylthio)acryloyl-CoA => Methanethiol + Acetaldehyde. Reaction R10936. No gene is listed for this step.

## Further reactions
- Thiosulfate => Sulfate. Thiosulfate + 5 H2O + 8 Ferricytochrome c <=> 2 Sulfate + 8 Ferrocytochrome c + 10 H+ (R10151). Catalysed by sulfane dehydrogenase subunit SoxC: CD58_18890; sulfur-oxidizing protein SoxY: CD58_14205; S-disulfanyl-L-cysteine oxidoreductase SoxD: CD58_18895.
- 3'-Phosphoadenylyl sulfate => Adenylyl sulfate. 3'-Phosphoadenylyl sulfate + H2O <=> Adenylyl sulfate + Orthophosphate (R00508, EC 3.1.3.7). Catalysed by 3'(2'), 5'-bisphosphate nucleotidase: CD58_01415.
- O-Succinyl-L-homoserine + Hydrogen sulfide => Succinate + L-Homocysteine. O-Succinyl-L-homoserine + Hydrogen sulfide <=> L-Homocysteine + Succinate (R01288, EC 2.5.1.48, 2.5.1.-). Catalysed by cystathionine gamma-synthase: CD58_26215; O-succinylhomoserine sulfhydrylase: CD58_10170.
- Hydrogen sulfide => Polysulfide. n Hydrogen sulfide + n Quinone <=> Polysulfide + n Hydroquinone (R10152, EC 1.8.5.4). Catalysed by sulfide:quinone oxidoreductase: CD58_16790.
- Thiosulfate => Sulfite. Thiosulfate + Cyanide ion <=> Sulfite + Thiocyanate (R01931, EC 2.8.1.1). Catalysed by thiosulfate/3-mercaptopyruvate sulfurtransferase: CD58_02750, CD58_28060; thiosulfate sulfurtransferase: CD58_27000.
- L-Homoserine => O-Succinyl-L-homoserine. Succinyl-CoA + L-Homoserine <=> CoA + O-Succinyl-L-homoserine (R01777, EC 2.3.1.46). Catalysed by homoserine O-acetyltransferase/O-succinyltransferase: metX (CD58_27960).
- Taurine => Sulfite. Taurine + 2-Oxoglutarate + Oxygen <=> Sulfite + Aminoacetaldehyde + Succinate + CO2 (R05320, EC 1.14.11.17). Catalysed by taurine dioxygenase: CD58_01275.
- Alkanesulfonate => Sulfite. Alkanesulfonate + Reduced FMN + Oxygen <=> Aldehyde + FMN + Sulfite + H2O (R07210, EC 1.14.14.5). Catalysed by FMN reductase: CD58_16340, CD58_28280; alkanesulfonate monooxygenase: CD58_28270.
- Dimethyl sulfone => Methanesulfonic acid. Dimethyl sulfone + 2 Reduced FMN + 2 Oxygen <=> Methanesulfonic acid + Formaldehyde + 2 FMN + 2 H2O (R10203, EC 1.14.14.35). Catalysed by dimethylsulfone monooxygenase: CD58_16335.
- Methanesulfonic acid => Sulfite. Methanesulfonic acid + Reduced FMN + Oxygen <=> FMN + Sulfite + H2O + Formaldehyde (R10206, EC 1.14.14.34, 1.14.14.5). Catalysed by FMN reductase: CD58_16340, CD58_28280; alkanesulfonate monooxygenase: CD58_28270.

## Other genes on the map
- CD58_21955: thiosulfate transporter subunit [K02048]
- CD58_00790: ABC transporter permease [K23163]
- CD58_00795: sulfate ABC transporter permease [K02046]
- CD58_00800: sulfate ABC transporter permease [K02047]
- CD58_00805: sulfate ABC transporter ATP-binding protein [K02045; EC 7.3.2.3]
- tauA (CD58_01290): taurine ABC transporter substrate-binding protein [K15551]
- CD58_01280: taurine ABC transporter permease [K15552]
- tauB (CD58_01285): taurine transporter ATP-binding subunit [K10831; EC 7.6.2.7]
- CD58_28275: ABC transporter substrate-binding protein [K15553]
- ssuC (CD58_28265): alkanesulfonate transporter permease subunit [K15554]
- ssuB (CD58_28260): aliphatic sulfonates transport ATP-binding subunit [K15555; EC 7.6.2.14]

Name of this pathway: Sulfur metabolism - Pseudomonas brassicacearum DF41
KEGG pathway pbc00920
Class: Metabolism > Energy metabolism

## Modules complete in this genome
- Cysteine biosynthesis, serine => cysteine (M00021)
- Assimilatory sulfate reduction, sulfate => H2S (M00176)
